blankName (saracardoso/Metabolic_Models): Glucocorticoid biosynthesis
Organism: Homo sapiens
11 reactions and 8 genes.

reaction | equation | compartment | EC | gene rule | PMID
MAR01979 | NAD+ + pregnenolone → H+ + NADH + pregn-5-ene-3,20-dione | cytosol | 1.1.1.145 | HSD3B1 or HSD3B2 | 2243100, 2770297, 1944309, 12832414 Closed in the default model.
MAR01980 | pregn-5-ene-3,20-dione → progesterone | cytosol | 5.3.3.1 | HSD3B1 or HSD3B2 | 2243100, 2770297, 1944309, 12832414 Closed in the default model.
MAR01981 | H+ + NADPH + O2 + progesterone → 17alpha-hydroxyprogesterone + H2O + NADP+ | cytosol | 1.14.99.9 | CYP17A1 | 10406467
MAR01985 | 17alpha-hydroxyprogesterone + NADPH + O2 → 4-androstene-3,17-dione + acetate + H2O + NADP+ | cytosol | 1.14.99.- | CYP17A1 or BCO2 | 7578007, 10049998, 10049998, 7578007 Closed in the default model.
MAR01988 | 17alpha-hydroxyprogesterone + H+ + NADPH + O2 → 11-deoxycortisol + H2O + NADP+ | cytosol | 1.14.99.10 | CYP21A2 | 3487786, 3038528
MAR01987 | 17alpha-hydroxyprogesterone + NADPH + O2 ⇌ 4-androstene-3,17-dione + acetate + H2O + NADP+ | endoplasmic reticulum | 1.14.99.- | CYP17A1 or BCO2 | 7578007, 10049998, 10049998, 7578007
MAR01995 | 11-deoxycortisol + H+ + NADPH + O2 → cortisol + H2O + NADP+ | mitochondria | 1.14.15.4 | CYP11B1 or CYP11B2 | 2592361, 1741400, 9536209 Closed in the default model.
MAR02000 | cortisol + H+ + 2 NADPH + O2 → 11beta-hydroxyandrost-4-ene-3,17-dione + acetate + 2 H2O + 2 NADP+ | mitochondria | 1.14.15.4, 1.14.99.- | CYP17A1 or CYP11B1 or CYP11B2 or BCO2 | 10049998
MAR01996 | cortisol + NADP+ → cortisone + H+ + NADPH | cytosol | 1.1.1.146 | HSD11B1 | 1885595
MAR01999 | cortisol + H+ + 2 NADPH + O2 → 11beta-hydroxyandrost-4-ene-3,17-dione + acetate + 2 H2O + 2 NADP+ | cytosol | 1.14.15.4, 1.14.99.9 | CYP17A1 or CYP11B1 or CYP11B2 or BCO2 | 10049998
MAR02001 | cortisol + H+ + 2 NADPH + O2 → 11beta-hydroxyandrost-4-ene-3,17-dione + acetate + 2 H2O + 2 NADP+ | endoplasmic reticulum | 1.14.15.4, 1.14.99.- | CYP17A1 or CYP11B1 or CYP11B2 or BCO2 | 10049998 Closed in the default model.